Oxford Tomato Core Model (ljs1002/Shameer-et-al-Predicting-metabolism-during-growth-by-osmotic-cell-expansion): &amp
Organism: an organism or community that the file does not name
4 reactions.

reaction | equation | compartment | EC | gene rule | PMID
PROPCOASYN_RXN_x: PROPCOASYN-RXN:NIL | NAD + PROPIONYL-COA → ACRYLYL-COA + NADH + H+ | peroxisome | 1.3.99.3 | - | -
RXN_6383_x: RXN-6383:NIL | 3-HYDROXY-PROPIONYL-COA ⇌ ACRYLYL-COA + H2O + 4 H+ | peroxisome | 4.2.1.17 | - | -
RXN_6384_x: RXN-6384:NIL | 3-HYDROXY-PROPIONYL-COA + H2O → 5 H+ + CO-A + 3-HYDROXY-PROPIONATE | peroxisome | 3.1.2.4 | - | -
3_HYDROXYPROPIONATE_DEHYDROGENASE_RXN_m: 3-HYDROXYPROPIONATE-DEHYDROGENASE-RXN:NIL | 3-HYDROXY-PROPIONATE + NAD → MALONATE-S-ALD + H+ + NADH | mitochondrion | 1.1.1.59 | - | -